SRR9274662.asm1 (Gibbons-Lab/2021_microbiome_course_data): Alternate Carbon Metabolism
Organism: an organism or community that the file does not name
128 reactions and 110 genes.
The model file names no subsystems; reactions are grouped by the subsystem or pathway that their identifiers have in BiGG, VMH, KEGG or MetaCyc, so a group may be only a fragment of its pathway.

1. S-Propane-1,2-diol facilitated transport (12PPDt)
   (S)-Propane-1,2-diol [extracellular space] <=> (S)-Propane-1,2-diol [cytosol]
   Genes: k141_78_98

2. Lacaldehyde reductase (S-propane-1,2-diol forming) (LCARS), EC 1.1.1.77
   H+ + L-Lactaldehyde + NADH <=> (S)-Propane-1,2-diol + NAD+  (cytosol)
   Genes: k141_63_50

3. 1,3-propanediol dehydrogenase (13PPDH2)
   3-Hydroxypropanal + H+ + NADPH <=> 1,3-Propanediol + NADP+  (cytosol)
   Genes: k141_63_50

4. 2-dehydro-D-gluconate reductase (NADH) (2DGLCNRx)
   2-Dehydro-D-gluconate + H+ + NADH => D-Gluconate + NAD+  (cytosol)
   Genes: k141_90_186

5. 5-keto-D-gluconate 5-reductase (5DKGR)
   D-Gluconate + NAD+ <=> 5-Dehydro-D-gluconate + H+ + NADH  (cytosol)
   Genes: k141_106_64

6. 5-dehydro-D-gluconate reductase (5DGLCNR), EC 1.1.1.69
   5-Dehydro-D-gluconate + H+ + NADPH => D-Gluconate + NADP+  (cytosol)
   Genes: k141_106_64

7. Gluconokinase (GNK), EC 2.7.1.12
   ATP + D-Gluconate => 6-Phospho-D-gluconate + ADP + H+  (cytosol)
   Genes: k141_34_166

8. L-idonate 5-dehydrogenase (IDOND), EC 1.1.1.264, 1.1.1.366
   5-Dehydro-D-gluconate + H+ + NADH <=> L-Idonate + NAD+  (cytosol)

9. 2-dehydro-D-gluconate reductase (NADPH) (2DGLCNRy), EC 1.1.1.215
   2-Dehydro-D-gluconate + H+ + NADPH => D-Gluconate + NADP+  (cytosol)
   Genes: k141_90_186

10. N-acetylmuramate 6-phosphate hydrolase (ACM6PH), EC 4.2.1.126
   N-acetylmuramate 6-phosphate + H2O => N-Acetyl-D-glucosamine 6-phosphate + D-Lactate  (cytosol)
   Genes: k141_34_155

11. N-acetylglucosamine-6-phosphate deacetylase (AGDC), EC 3.5.1.25
   N-Acetyl-D-glucosamine 6-phosphate + H2O => Acetate + D-Glucosamine 6-phosphate  (cytosol)
   Genes: k141_63_91

12. Glucosamine-6-phosphate deaminase (G6PDA), EC 3.5.99.6
   D-Glucosamine 6-phosphate + H2O => D-Fructose 6-phosphate + Ammonium  (cytosol)
   Genes: k141_32_119

13. D-fructose 6-phosphate phosphatase (F6PP)
   D-Fructose 6-phosphate + H2O => D-Fructose + Phosphate  (cytosol)
   Genes: k141_32_88

14. Hexokinase (D-fructose:ATP) (HEX7), EC 2.7.1.1, 2.7.1.4
   ATP + D-Fructose => ADP + D-Fructose 6-phosphate + H+  (cytosol)
   Genes: k141_105_133 or k141_23_159 or k141_42_78 or k141_80_73

15. Mannose-6-phosphate isomerase (MAN6PI), EC 5.3.1.8
   D-Mannose 6-phosphate <=> D-Fructose 6-phosphate  (cytosol)
   Genes: k141_40_28 or k141_63_141

16. Xylose isomerase (XYLI2), EC 5.3.1.5
   D-Glucose <=> D-Fructose  (cytosol)
   Genes: k141_12_59

17. N-acetylmannosamine 6-phosphate epimerase (AMANAPEr), EC 5.1.3.9
   N-Acetyl-D-mannosamine 6-phosphate <=> N-Acetyl-D-glucosamine 6-phosphate  (cytosol)

18. N-Acetylneuraminate lyase (ACNML), EC 4.1.3.3
   N-Acetylneuraminate => N-Acetyl-D-mannosamine + Pyruvate  (cytosol)
   Genes: k141_75_30

19. N-acetyl-D-mannosamine kinase (AMANK), EC 2.7.1.60
   N-Acetyl-D-mannosamine + ATP => N-Acetyl-D-mannosamine 6-phosphate + ADP + H+  (cytosol)
   Genes: k141_0_8 or k141_69_50 or k141_80_73

20. 2-dehydro-3-deoxy-6-phosphogalactonate aldolase (DDPGALA), EC 4.1.2.21, 4.1.2.55
   2-Dehydro-3-deoxy-D-galactonate 6-phosphate <=> Glyceraldehyde 3-phosphate + Pyruvate  (cytosol)

21. Tagatose-bisphosphate aldolase (TGBPA), EC 4.1.2.40
   D-Tagatose 1,6-biphosphate <=> Dihydroxyacetone phosphate + Glyceraldehyde 3-phosphate  (cytosol)
   Genes: k141_63_31

22. Alkaline phosphatase (ALKP), EC 3.1.3.1, 3.1.3.2
   Dihydroxyacetone phosphate + H2O => Dihydroxyacetone + Phosphate  (cytosol)
   Genes: k141_34_110 or k141_69_45 or k141_71_38

23. Dihydroxyacetone phosphotransferase (DHAPT), EC 2.7.1.121
   Dihydroxyacetone + Phosphoenolpyruvate => Dihydroxyacetone phosphate + Pyruvate  (cytosol)
   Genes: k141_90_155

24. L-fuculose 1-phosphate aldolase (FCLPA), EC 4.1.2.17
   L-Fuculose 1-phosphate <=> Dihydroxyacetone phosphate + L-Lactaldehyde  (cytosol)
   Genes: k141_63_134

25. Glycerol-3-phosphate dehydrogenase (NADP) (G3PD2), EC 1.1.1.94
   Glycerol 3-phosphate + NADP+ <=> Dihydroxyacetone phosphate + H+ + NADPH  (cytosol)
   Genes: k141_19_52 or k141_90_210

26. Methylisocitrate lyase (MCITL2), EC 4.1.3.30
   Methylisocitrate <=> Pyruvate + Succinate  (cytosol)

27. 3-oxoacid CoA-transferase (Succinyl-CoA: 3-methylbutanoate) (OCOAT2r)
   3-Methylbutanoic acid + Succinyl-CoA <=> Isovaleryl-CoA + Succinate  (cytosol)
   Genes: k141_35_41

28. 3-Methylbutanoyl-CoA:(acceptor) 2,3-oxidoreductase (MBCOAi), EC 1.3.8.4, 1.3.8.7, 1.3.99.10
   FAD + Isovaleryl-CoA <=> 3-Methylbut-2-enoyl-CoA + FADH2  (cytosol)

29. Propanoyl-CoA: succinate CoA-transferase (PPCSCT), EC 2.8.3.1
   Propanoyl-CoA + Succinate => Propionate (n-C3:0) + Succinyl-CoA  (cytosol)
   Genes: k141_35_41

30. Acetate-CoA ligase (ADP-forming) (ACCOAL), EC 6.2.1.13
   ATP + CoA + Propionate (n-C3:0) => ADP + Phosphate + Propanoyl-CoA  (cytosol)
   Genes: k141_34_78

31. 2-methylcitrate synthase (MCITS), EC 2.3.3.5
   H2O + Oxaloacetate + Propanoyl-CoA => 2-Methylcitrate + CoA + H+  (cytosol)
   Genes: k141_105_17

32. 2-methylcitrate dehydratase (MCITD), EC 4.2.1.79
   2-Methylcitrate => Cis-2-Methylaconitate + H2O  (cytosol)

33. 2-methylisocitrate dehydratase (MICITDr), EC 4.2.1.99
   Cis-2-Methylaconitate + H2O <=> Methylisocitrate  (cytosol)
   Genes: k141_105_15

34. Phosphate acetyltransferase (PTA2), EC 2.3.1.222, 2.3.1.8
   Phosphate + Propanoyl-CoA => CoA + Propanoyl phosphate  (cytosol)
   Genes: k141_105_174 or k141_34_112

35. Propionate kinase (PPAKr), EC 2.7.2.15
   ADP + Propanoyl phosphate <=> ATP + Propionate (n-C3:0)  (cytosol)
   Genes: k141_34_111

36. Methylmalonyl-CoA mutase (MMM)
   Succinyl-CoA => (S)-Methylmalonyl-CoA  (cytosol)
   Genes: k141_19_59

37. Methylmalonyl-CoA decarboxylase (MMCD), EC 4.1.1.41, 4.1.1.9
   H+ + (S)-Methylmalonyl-CoA => CO2 + Propanoyl-CoA  (cytosol)
   Genes: k141_63_37

38. Methylmalonyl-CoA epimerase (MME), EC 5.1.99.1
   (R)-Methylmalonyl-CoA <=> (S)-Methylmalonyl-CoA  (cytosol)
   Genes: k141_63_38

39. Methylmalonyl-CoA mutase (MMM2), EC 5.4.99.2
   Succinyl-CoA => (R)-Methylmalonyl-CoA  (cytosol)
   Genes: k141_19_59 or (k141_19_58 and k141_19_59)

40. Alcohol dehydrogenase (glycerol) (ALCD19), EC 1.1.1.21, 1.1.1.72
   D-Glyceraldehyde + H+ + NADH <=> Glycerol + NAD+  (cytosol)
   Genes: k141_63_50

41. Glycerol kinase (GLYK), EC 2.7.1.30
   ATP + Glycerol => ADP + Glycerol 3-phosphate + H+  (cytosol)
   Genes: k141_34_166

42. Aldehyde dehydrogenase (acetaldehyde, NADP) (ALDD2y), EC 1.2.1.-, 1.2.1.4, 1.2.1.5
   Acetaldehyde + H2O + NADP+ => Acetate + 2 H+ + NADPH  (cytosol)
   Genes: k141_63_50

43. Aldehyde dehydrogenase (propanal, NADP) (ALDD3y)
   H2O + NADP+ + Propanal => 2 H+ + NADPH + Propionate (n-C3:0)  (cytosol)
   Genes: k141_63_50

44. Altronate hydrolase (ALTRH), EC 4.2.1.7
   D-Altronate => 2-Dehydro-3-deoxy-D-gluconate + H2O  (cytosol)
   Genes: k141_92_219

45. 2-dehydro-3-deoxygluconokinase (DDGLK), EC 2.7.1.178, 2.7.1.45
   2-Dehydro-3-deoxy-D-gluconate + ATP => 2-Dehydro-3-deoxy-D-gluconate 6-phosphate + ADP + H+  (cytosol)
   Genes: k141_92_221

46. L-fucose isomerase (ARABDI), EC 5.3.1.3
   D Arabinose <=> D-Ribulose  (cytosol)
   Genes: k141_65_4

47. L-arabinose isomerase (ARAI), EC 5.3.1.4, 5.3.1.5
   L-Arabinose <=> L-Ribulose  (cytosol)
   Genes: k141_63_133

48. L-ribulokinase (L-ribulose) (RBK_L1), EC 2.7.1.16
   ATP + L-Ribulose => ADP + H+ + L-Ribulose 5-phosphate  (cytosol)
   Genes: k141_12_58 or k141_63_132 or k141_65_1

49. L-ribulose-phosphate 4-epimerase (RBP4E), EC 5.1.3.4
   L-Ribulose 5-phosphate <=> D-Xylulose 5-phosphate  (cytosol)
   Genes: k141_63_134 or k141_69_35

50. 3,5-cyclic-nucleotide phosphodiesterase (CDGUNPD)
   Cyclic diguanosine monophosphate + H2O => 5-Phosphoguanylyl(3->5)guanosine + H+  (cytosol)
   Genes: k141_23_26 or k141_85_9 or k141_90_123 or k141_93_21 or k141_93_28

51. 2,5-diketo-D-gluconate reductase (DKGLCNR1)
   2,5-diketo-D-gluconate + H+ + NADPH => 2-Dehydro-L-gulonate + NADP+  (cytosol)
   Genes: k141_92_55 or k141_92_60 or k141_92_68

52. 2-Dehydro-L-gulonate reductase to gluconate (NADH) (2DGULRGx)
   2-Dehydro-L-gulonate + H+ + NADH => D-Gluconate + NAD+  (cytosol)
   Genes: k141_90_186

53. 2-Dehydro-L-gulonate reductase to gluconate (NADPH) (2DGULRGy)
   2-Dehydro-L-gulonate + H+ + NADPH => D-Gluconate + NADP+  (cytosol)
   Genes: k141_90_186

54. 2-dehydro-L-gulonate reductase (NADH) (2DGULRx)
   2-Dehydro-L-gulonate + H+ + NADH => L-Idonate + NAD+  (cytosol)
   Genes: k141_90_186

55. 2-dehydro-L-gulonate reductase (NADPH) (2DGULRy)
   2-Dehydro-L-gulonate + H+ + NADPH => L-Idonate + NADP+  (cytosol)
   Genes: k141_90_186

56. 2,5-diketo-D-gluconate reductase (NADH) (DKGLCNR2x)
   2,5-diketo-D-gluconate + H+ + NADH => 5-Dehydro-D-gluconate + NAD+  (cytosol)
   Genes: k141_90_186

57. 2,5-diketo-D-gluconate reductase (NADPH) (DKGLCNR2y), EC 1.1.1.215
   2,5-diketo-D-gluconate + H+ + NADPH => 5-Dehydro-D-gluconate + NADP+  (cytosol)
   Genes: k141_90_186

58. Deoxyribokinase (DRBK), EC 2.7.1.15
   ATP + Deoxyribose => 2-Deoxy-D-ribose 5-phosphate + ADP + H+  (cytosol)
   Genes: k141_42_76

59. Phosphopentomutase 2 (deoxyribose) (PPM2), EC 5.4.2.7
   2-Deoxy-D-ribose 1-phosphate <=> 2-Deoxy-D-ribose 5-phosphate  (cytosol)

60. D(-)-tartrate dehydratase (DTARTD), EC 4.2.1.81
   D-tartrate => H2O + Oxaloacetate  (cytosol)
   Genes: k141_101_66

61. D-xylonate dehydratase (DXYLTD)
   D-Xylonate <=> 2-dehydro-3-deoxy-D-arabinonate + H2O  (cytosol)
   Genes: k141_105_9

62. D-fructose 1-phosphate phosphatase (F1PP)
   D-Fructose 1-phosphate + H2O => D-Fructose + Phosphate  (cytosol)
   Genes: k141_32_88

63. L-fucose isomerase (FCI), EC 5.3.1.3
   L-Fucose <=> L-fuculose  (cytosol)
   Genes: k141_65_4

64. L-fuculokinase (FCLK), EC 2.7.1.51
   ATP + L-fuculose => ADP + L-Fuculose 1-phosphate + H+  (cytosol)

65. Beta-fructofuranosidase (FFSD), EC 3.2.1.26
   H2O + Sucrose 6-phosphate => D-Fructose + D-Glucose 6-phosphate  (cytosol)
   Genes: k141_23_162 or k141_23_164

66. Phosphoglucomutase (PGMT), EC 5.4.2.2, 5.4.2.5, 5.4.2.8
   D-Glucose 1-phosphate <=> D-Glucose 6-phosphate  (cytosol)
   Genes: k141_19_50 or k141_21_7 or k141_69_31 or k141_80_65 or k141_82_75

67. Alpha,alpha-trehalose-phosphate synthase (UDP-forming) (TRE6PS), EC 2.4.1.15
   D-Glucose 6-phosphate + UDPglucose => H+ + Alpha,alpha'-Trehalose 6-phosphate + UDP  (cytosol)
   Genes: k141_12_128

68. Trehalose-6-phosphate hydrolase (TRE6PH), EC 3.2.1.122, 3.2.1.93
   H2O + Alpha,alpha'-Trehalose 6-phosphate => D-Glucose 6-phosphate + D-Glucose  (cytosol)
   Genes: k141_105_153 or k141_23_78 or k141_63_32

69. Trehalose-phosphatase (TRE6PP), EC 3.1.3.12
   H2O + Alpha,alpha'-Trehalose 6-phosphate => Phosphate + Trehalose  (cytosol)
   Genes: k141_12_128

70. Maltose trehalose isomerase (MTI), EC 5.4.99.16
   Trehalose <=> Maltose  (cytosol)
   Genes: k141_12_42 or k141_23_78

71. Amylomaltase (maltotriose) (AMALT1), EC 2.4.1.25
   Maltose + Maltotriose => D-Glucose + Maltotetraose  (cytosol)
   Genes: k141_19_11

72. Amylomaltase (maltotetraose) (AMALT2), EC 2.4.1.25
   Maltose + Maltotetraose => D-Glucose + Maltopentaose  (cytosol)
   Genes: k141_19_11

73. Amylomaltase (maltopentaose) (AMALT3), EC 2.4.1.25
   Maltose + Maltopentaose => D-Glucose + Maltohexaose  (cytosol)
   Genes: k141_19_11

74. Amylomaltase (maltohexaose) (AMALT4), EC 2.4.1.25
   Maltose + Maltohexaose => D-Glucose + Maltoheptaose  (cytosol)
   Genes: k141_19_11

75. Maltodextrin glucosidase (maltoheptaose) (MLTG5), EC 3.2.1.20
   H2O + Maltoheptaose => D-Glucose + Maltohexaose  (cytosol)
   Genes: k141_85_74

76. Maltodextrin glucosidase (maltohexaose) (MLTG4), EC 3.2.1.20
   H2O + Maltohexaose => D-Glucose + Maltopentaose  (cytosol)
   Genes: k141_85_74

77. Maltodextrin glucosidase (maltopentaose) (MLTG3), EC 3.2.1.20, 3.2.1.74
   H2O + Maltopentaose => D-Glucose + Maltotetraose  (cytosol)
   Genes: k141_85_74

78. Maltodextrin glucosidase (maltotetraose) (MLTG2)
   H2O + Maltotetraose => D-Glucose + Maltotriose  (cytosol)
   Genes: k141_85_74

79. Maltodextrin glucosidase (maltotriose) (MLTG1), EC 3.2.1.20
   H2O + Maltotriose => D-Glucose + Maltose  (cytosol)
   Genes: k141_85_74

80. Maltodextrin phosphorylase (maltopentaose) (MLTP1), EC 2.4.1.1
   Maltopentaose + Phosphate <=> D-Glucose 1-phosphate + Maltotetraose  (cytosol)
   Genes: k141_92_207

81. Maltodextrin phosphorylase (maltohexaose) (MLTP2), EC 2.4.1.1
   Maltohexaose + Phosphate <=> D-Glucose 1-phosphate + Maltopentaose  (cytosol)
   Genes: k141_92_207

82. Maltodextrin phosphorylase (maltoheptaose) (MLTP3), EC 2.4.1.1
   Maltoheptaose + Phosphate <=> D-Glucose 1-phosphate + Maltohexaose  (cytosol)
   Genes: k141_92_207

83. UDPglucose--hexose-1-phosphate uridylyltransferase (UGLT), EC 2.7.7.12
   Alpha-D-Galactose 1-phosphate + UDPglucose <=> D-Glucose 1-phosphate + UDPgalactose  (cytosol)

84. UDPglucose 4-epimerase (UDPG4E), EC 5.1.3.2
   UDPglucose <=> UDPgalactose  (cytosol)
   Genes: k141_29_16 or k141_29_8 or k141_39_1 or k141_39_17 or k141_90_124

85. Glycerol 2-phosphate phosphatase (periplasmic) (G2PPpp), EC 3.1.3.19
   Glycerol 2-phosphate + H2O => Glycerol + Phosphate  (periplasm)
   Genes: k141_69_45

86. Galactarate dehydratase (GALCTD), EC 4.2.1.42
   D-Galactarate => 5-Dehydro-4-deoxy-D-glucarate + H2O  (cytosol)
   Genes: k141_92_219

87. Galactonate dehydratase (GALCTND), EC 4.2.1.140, 4.2.1.6
   D-Galactonate => 2-Dehydro-3-deoxy-D-galactonate + H2O  (cytosol)

88. 2-dehydro-3-deoxygalactonokinase (DDGALK), EC 2.7.1.178, 2.7.1.58
   2-Dehydro-3-deoxy-D-galactonate + ATP => 2-Dehydro-3-deoxy-D-galactonate 6-phosphate + ADP + H+  (cytosol)

89. Aldose-1-epimerase (GALM2pp), EC 5.1.3.3
   Beta D-Galactose => D-Galactose  (periplasm)
   Genes: k141_78_67

90. A-galactosidase (melibiose) (GALS3), EC 3.2.1.22
   H2O + Melibiose => D-Galactose + D-Glucose  (cytosol)
   Genes: k141_85_74 or k141_90_255

91. Galactokinase (GALKr), EC 2.7.1.6
   ATP + D-Galactose <=> ADP + Alpha-D-Galactose 1-phosphate + H+  (cytosol)
   Genes: k141_63_138

92. Gamma-glutamyl-gamma-aminobutyric acid hydrolase (GGGABAH), EC 3.5.1.94
   Gamma-glutamyl-gamma aminobutyric acid + H2O => 4-Aminobutanoate + L-Glutamate  (cytosol)
   Genes: k141_95_4

93. Gamma glutamyl putrescine synthase (GGPTRCS), EC 6.3.1.11
   ATP + L-Glutamate + Putrescine => ADP + Gamma-glutamyl-putrescine + H+ + Phosphate  (cytosol)

94. Gamma glutamyl putrescine oxidase (GGPTRCO)
   Gamma-glutamyl-putrescine + H2O + O2 => Gamma-glutamyl-gamma-butyraldehyde + Hydrogen peroxide + Ammonium  (cytosol)

95. Galactitol-1-phosphate dehydrogenase (GLTPD), EC 1.1.1.251
   Galactitol 1-phosphate + NAD+ <=> H+ + NADH + D-Tagatose 6-phosphate  (cytosol)
   Genes: k141_105_279

96. Phosphofructokinase (PFK_2), EC 2.7.1.11, 2.7.1.144, 2.7.1.56
   ATP + D-Tagatose 6-phosphate => ADP + H+ + D-Tagatose 1,6-biphosphate  (cytosol)
   Genes: k141_105_21 or k141_84_41

97. Glucuronate isomerase (D-galacturonate) (GUI2), EC 5.3.1.12
   D-Galacturonate <=> D-Tagaturonate  (cytosol)
   Genes: k141_12_133

98. Tagaturonate reductase (TAGURr), EC 1.1.1.58
   D-Altronate + NAD+ <=> H+ + NADH + D-Tagaturonate  (cytosol)
   Genes: k141_12_135

99. Hydroxypyruvate reductase (NADH) (HPYRRx), EC 1.1.1.26, 1.1.1.29, 1.1.1.81
   H+ + Hydroxypyruvate + NADH => (R)-Glycerate + NAD+  (cytosol)
   Genes: k141_109_139 or k141_69_108 or k141_84_47 or k141_90_186

100. Hydroxypyruvate reductase (NADPH) (HPYRRy), EC 1.1.1.79, 1.1.1.81
   H+ + Hydroxypyruvate + NADPH => (R)-Glycerate + NADP+  (cytosol)
   Genes: k141_109_139 or k141_90_186

101. Ketoinositol reductase (INOSR)
   2-Inosose + H+ + NADPH => Myo-Inositol + NADP+  (cytosol)
   Genes: k141_104_32

102. B-galactosidase (LACZ), EC 3.2.1.108, 3.2.1.23
   H2O + Lactose => D-Galactose + D-Glucose  (cytosol)
   Genes: k141_101_94 or k141_82_8 or k141_82_84 or k141_82_87

103. B-galactosidase (LACZpp), EC 3.2.1.108, 3.2.1.23
   H2O + Lactose => D-Galactose + D-Glucose  (periplasm)
   Genes: k141_63_17 or k141_82_22

104. Lyxose isomerase (LYXI), EC 5.3.1.-
   L-Lyxose => L-Xylulose  (cytosol)

105. L-xylulokinase (XYLK2), EC 2.7.1.53
   ATP + L-Xylulose => ADP + H+ + L-Xylulose 5-phosphate  (cytosol)
   Genes: k141_65_1

106. L-xylulose 5-phosphate 3-epimerase (X5PL3E), EC 5.-.-.-, 5.1.3.22
   L-Xylulose 5-phosphate => L-Ribulose 5-phosphate  (cytosol)

107. Malate decarboxylating oxidoreductase (decarboxylating) (MALDDH), EC 1.1.1.83
   D-Malate + NAD+ => CO2 + NADH + Pyruvate  (cytosol)
   Genes: k141_23_200

108. Mannonate oxidoreductase (MANAO), EC 1.1.1.57
   D-Mannonate + NAD+ <=> D-Fructuronate + H+ + NADH  (cytosol)

109. Glucuronate isomerase (D-glucuronate) (GUI1), EC 5.3.1.12
   D-Glucuronate <=> D-Fructuronate  (cytosol)
   Genes: k141_12_133

110. 1-O-Methyl-Beta-D-glucuronidase (METGLCUR)
   H2O + 1-O-methyl-Beta-D-glucuronate => D-Glucuronate + Methanol  (cytosol)
   Genes: k141_69_98

111. D-mannonate hydrolyase (MNNH), EC 4.2.1.8
   D-Mannonate => 2-Dehydro-3-deoxy-D-gluconate + H2O  (cytosol)
   Genes: k141_78_99 or k141_95_2

112. 2-Oxobutanoate formate lyase (OBTFL), EC 2.3.1.54
   2-Oxobutanoate + CoA => Formate + Propanoyl-CoA  (cytosol)
   Genes: k141_109_115 or k141_109_116 or (k141_109_115 and k141_109_116)

113. Phosphoglycolate phosphatase (PGLYCP), EC 3.1.3.18
   2-Phosphoglycolate + H2O => Glycolate + Phosphate  (cytosol)
   Genes: k141_64_98 or k141_80_65 or k141_85_87

114. Phosphomannomutase (PMANM), EC 5.4.2.8
   D-Mannose 1-phosphate <=> D-Mannose 6-phosphate  (cytosol)
   Genes: k141_21_7 or k141_69_31 or k141_90_26

115. Mannose 6-phosphate phosphatase (MN6PP)
   H2O + D-Mannose 6-phosphate => D-Mannose + Phosphate  (cytosol)
   Genes: k141_32_88

116. Hexokinase (D-mannose:ATP) (HEX4), EC 2.7.1.1, 2.7.1.7
   ATP + D-Mannose => ADP + H+ + D-Mannose 6-phosphate  (cytosol)
   Genes: k141_42_78 or k141_9_54

117. Propane-1,2-diol:NADP+ 1-oxidoreductase (PPDOy), EC 1.1.1
   H+ + D-Lactaldehyde + NADPH => (R)-Propane-1,2-diol + NADP+  (cytosol)
   Genes: k141_92_60 or k141_92_68

118. Phosphopentomutase (PPM), EC 5.4.2.2, 5.4.2.7
   Alpha-D-Ribose 1-phosphate <=> Alpha-D-Ribose 5-phosphate  (cytosol)
   Genes: k141_21_7 or k141_69_31

119. Ribose 5-phosphate phosphatase (R5PP)
   H2O + Alpha-D-Ribose 5-phosphate => Phosphate + D-Ribose  (cytosol)
   Genes: k141_32_88

120. Ribokinase (RBK), EC 2.7.1.15
   ATP + D-Ribose => ADP + H+ + Alpha-D-Ribose 5-phosphate  (cytosol)
   Genes: k141_42_76

121. Ribose 5-phosphate phosphatase (R5PPpp)
   H2O + Alpha-D-Ribose 5-phosphate => Phosphate + D-Ribose  (periplasm)
   Genes: k141_69_45

122. Sucrose hydrolyzing enzyme (SUCR), EC 2.4.1.10, 2.4.1.4, 2.4.1.9, 3.2.1.10, 3.2.1.20, 3.2.1.26, 3.2.1.48
   H2O + Sucrose => D-Fructose + D-Glucose  (cytosol)
   Genes: k141_23_162

123. UDPglucose pyrophosphohydrolase (UDPGPpp), EC 3.6.1.45, 3.6.1.8, 3.6.1.9
   H2O + UDPglucose => D-Glucose 1-phosphate + 2 H+ + UMP  (periplasm)
   Genes: k141_34_56

124. Acyl-CoA dehydrogenase (pentanoyl-CoA) (VCOAD)
   FAD + Pentanoyl-CoA <=> FADH2 + Pent-2-enoyl-CoA  (cytosol)
   Genes: k141_23_174

125. Xylose isomerase (XYLI1), EC 5.3.1.5
   D-Xylose <=> D-Xylulose  (cytosol)
   Genes: k141_12_59

126. Xylulokinase (XYLK), EC 2.7.1.17
   ATP + D-Xylulose => ADP + H+ + D-Xylulose 5-phosphate  (cytosol)
   Genes: k141_12_58 or k141_63_132 or k141_65_1

127. Phenylacetate-CoA ligase (PACCOAL), EC 6.2.1.30
   ATP + CoA + Phenylacetic acid => AMP + Phenylacetyl-CoA + Diphosphate  (cytosol)
   Genes: k141_33_47 or k141_90_118

128. Phenylacetyl-CoA thioesterase (PACOAT)
   H2O + Phenylacetyl-CoA => CoA + H+ + Phenylacetic acid  (cytosol)

Genes: k141_78_98, k141_63_50, k141_90_186, k141_106_64, k141_34_78, k141_34_155, k141_75_30, k141_63_91, k141_34_110, k141_69_45, k141_71_38, k141_92_219, k141_19_11, k141_0_8, k141_69_50, k141_80_73, k141_65_4, k141_63_133, k141_23_26, k141_85_9, k141_90_123, k141_93_21, k141_93_28, k141_92_221, k141_90_155, k141_92_55, k141_92_60, k141_92_68, k141_42_76, k141_101_66, k141_105_9, k141_32_88, k141_63_134, k141_23_162, k141_23_164, k141_19_52, k141_90_210, k141_32_119, k141_63_138, k141_78_67, k141_85_74, k141_90_255, k141_95_4, k141_105_279, k141_34_166, k141_12_133, k141_42_78, k141_9_54, k141_105_133, k141_23_159, k141_109_139, k141_69_108, k141_84_47, k141_104_32, k141_101_94, k141_82_8, k141_82_84, k141_82_87, k141_63_17, k141_82_22, k141_23_200, k141_40_28, k141_63_141, k141_105_17, k141_69_98, k141_105_15, k141_92_207, k141_63_37, k141_63_38, k141_19_59, k141_19_58, k141_78_99, k141_95_2, k141_12_42, k141_23_78, k141_109_115, k141_109_116, k141_35_41, k141_33_47, k141_90_118, k141_105_21, k141_84_41, k141_64_98, k141_80_65, k141_85_87, k141_19_50, k141_21_7, k141_69_31, k141_82_75, k141_90_26, k141_34_111, k141_105_174, k141_34_112, k141_12_58, k141_63_132, k141_65_1, k141_69_35, k141_12_135, k141_63_31, k141_105_153, k141_63_32, k141_12_128, k141_29_16, k141_29_8, k141_39_1, k141_39_17, k141_90_124, k141_34_56, k141_23_174, k141_12_59